Lactobacillus plantarum strain RI-511 (Tjmoutinho/Lactobacillus): Fatty acid biosynthesis
Organism: Lactiplantibacillus plantarum
18 reactions and 5 genes.
The model file names no subsystems; reactions are grouped by the subsystem or pathway that their identifiers have in BiGG, VMH, KEGG or MetaCyc, so a group may be only a fragment of its pathway.

1. Dodecanoyl-[acyl-carrier protein]:malonyl-CoA C-acyltransferase(decarboxylating, oxoacyl- and enoyl-reducing), EC 1.3.1.9, 2.3.1.86
   NADH + 2 H+ + (2E)-Dodecenoyl-[acp] => NAD + Dodecanoyl-ACP  (cytosol)
   Genes: 1590_._374_._peg_._2108

2. dodecanoyl-[acyl-carrier-protein]:malonyl-[acyl-carrier-protein] C-acyltransferase (decarboxylating), EC 2.3.1.179, 2.3.1.180, 2.3.1.41
   Dodecanoyl-ACP + Malonyl-acyl-carrierprotein- => CO2 + 3-oxotetradecanoyl-acp + ACP  (cytosol)
   Genes: (1590_._374_._peg_._2118 or 1590_._374_._peg_._651) and 1590_._374_._peg_._2114

3. [Acyl-carrier-protein] acetyltransferase
   CoA + H+ + hexadecanoyl-acp <=> Palmitoyl-CoA + ACP  (cytosol)
   Genes: 1590_._374_._peg_._2116

4. Malonyl-CoA:[acyl-carrier-protein] S-malonyltransferase, EC 2.3.1.39, 2.3.1.85, 2.3.1.86
   H+ + Malonyl-CoA + ACP <=> CoA + Malonyl-acyl-carrierprotein-  (cytosol)
   Genes: 1590_._374_._peg_._2116

5. butyryl-[acyl-carrier protein]:malonyl-[acyl-carrier-protein] C-acyltransferase (decarboxylating), EC 2.3.1.179, 2.3.1.180, 2.3.1.41
   Butyryl-ACP + Malonyl-acyl-carrierprotein- => CO2 + 3-Oxohexanoyl-[acp] + ACP  (cytosol)
   Genes: (1590_._374_._peg_._2118 or 1590_._374_._peg_._651) and 1590_._374_._peg_._2114

6. acetyl-CoA:[acyl-carrier-protein] S-acetyltransferase, EC 2.3.1.179, 2.3.1.180, 2.3.1.38
   Acetyl-CoA + ACP <=> CoA + Acetyl-ACP  (cytosol)
   Genes: (1590_._374_._peg_._2118 or 1590_._374_._peg_._651) and 1590_._374_._peg_._2114

7. Acyl-[acyl-carrier-protein]:malonyl-[acyl-carrier-protein] C-acyltransferase (decarboxylating), EC 2.3.1.179, 2.3.1.180, 2.3.1.41
   Malonyl-acyl-carrierprotein- + Acetyl-ACP => CO2 + Acetoacetyl-ACP + ACP  (cytosol)
   Genes: (1590_._374_._peg_._2118 or 1590_._374_._peg_._651) and 1590_._374_._peg_._2114

8. hexanoyl-[acyl-carrier protein]:malonyl-[acyl-carrier-protein] C-acyltransferase (decarboxylating), EC 2.3.1.179, 2.3.1.180, 2.3.1.41
   H+ + Hexanoyl-ACP + Malonyl-acyl-carrierprotein- => CO2 + 3-oxooctanoyl-acp + ACP  (cytosol)
   Genes: (1590_._374_._peg_._2118 or 1590_._374_._peg_._651) and 1590_._374_._peg_._2114

9. Decanoyl-[acyl-carrier protein]:malonyl-[acyl-carrier-protein] C-acyltransferase (decarboxylating), EC 2.3.1.179, 2.3.1.180, 2.3.1.41
   Decanoyl-ACP + Malonyl-acyl-carrierprotein- => CO2 + 3-oxododecanoyl-acp + ACP  (cytosol)
   Genes: (1590_._374_._peg_._2118 or 1590_._374_._peg_._651) and 1590_._374_._peg_._2114

10. Tetradecanoyl-[acyl-carrier protein]:malonyl-[acyl-carrier-protein] C-acyltransferase (decarboxylating), EC 2.3.1.179, 2.3.1.180, 2.3.1.41
   Myristoyl-ACP + Malonyl-acyl-carrierprotein- => CO2 + 3-oxohexadecanoyl-acp + ACP  (cytosol)
   Genes: (1590_._374_._peg_._2118 or 1590_._374_._peg_._651) and 1590_._374_._peg_._2114

11. Octanoyl-[acyl-carrier protein]:malonyl-[acyl-carrier-protein] C-acyltransferase (decarboxylating), EC 2.3.1.179, 2.3.1.180, 2.3.1.41
   Octanoyl-ACP + Malonyl-acyl-carrierprotein- => CO2 + 3-oxodecanoyl-acp + ACP  (cytosol)
   Genes: (1590_._374_._peg_._2118 or 1590_._374_._peg_._651) and 1590_._374_._peg_._2114

12. Decanoyl-[acyl-carrier protein]:malonyl-CoA C-acyltransferase(decarboxylating, oxoacyl- and enoyl-reducing), EC 1.3.1.9, 2.3.1.86
   NADH + 2 H+ + (2E)-Decenoyl-[acp] => NAD + Decanoyl-ACP  (cytosol)
   Genes: 1590_._374_._peg_._2108

13. Butyryl-[acyl-carrier protein]:malonyl-CoA C-acyltransferase(decarboxylating, oxoacyl- and enoyl-reducing), EC 1.3.1.9, 2.3.1.86
   NADH + 2 H+ + But-2-enoyl-[acyl-carrier protein] => NAD + Butyryl-ACP  (cytosol)
   Genes: 1590_._374_._peg_._2108

14. rxn07579, EC 1.3.1.-, 1.3.1.9
   NADH + H+ + (2E)-Octadecenoyl-[acp] <=> NAD + Stearoyl-[acyl-carrier protein]  (cytosol)
   Genes: 1590_._374_._peg_._2108

15. Octanoyl-[acyl-carrier protein]:malonyl-CoA C-acyltransferase(decarboxylating, oxoacyl- and enoyl-reducing), EC 1.3.1.9, 2.3.1.86
   NADH + H+ + (2E)-Octenoyl-[acp] => NAD + Octanoyl-ACP  (cytosol)
   Genes: 1590_._374_._peg_._2108

16. Hexadecanoyl-[acyl-carrier protein]:malonyl-CoA C-acyltransferase(decarboxylating, oxoacyl- and enoyl-reducing), EC 1.3.1.9, 2.3.1.86
   NADH + H+ + (2E)-Hexadecenoyl-[acp] => NAD + hexadecanoyl-acp  (cytosol)
   Genes: 1590_._374_._peg_._2108

17. Tetradecanoyl-[acyl-carrier protein]:malonyl-CoA C-acyltransferase(decarboxylating, oxoacyl- and enoyl-reducing), EC 1.3.1.9, 2.3.1.86
   NADH + 2 H+ + (2E)-Tetradecenoyl-[acp] => NAD + Myristoyl-ACP  (cytosol)
   Genes: 1590_._374_._peg_._2108

18. Hexanoyl-[acyl-carrier protein]:malonyl-CoA C-acyltransferase(decarboxylating, oxoacyl- and enoyl-reducing), EC 1.3.1.9, 2.3.1.86
   NADH + H+ + (2E)-Hexenoyl-[acp] => NAD + Hexanoyl-ACP  (cytosol)
   Genes: 1590_._374_._peg_._2108